Methane metabolism - Leptolyngbya sp. BL0902
KEGG pathway lepb00680
Organism: Leptolyngbya sp. BL0902 (Prokaryotes > Bacteria > Cyanobacteriota > Leptolyngbya)
Genes are placed on KEGG's reference pathway by orthology. The organism may not use every step.
Only part of this genome's gene assignments is listed here.
Class: Metabolism > Energy metabolism

Reactions
  Glycine => L-Serine. 5,10-Methylenetetrahydrofolate + Glycine + H2O <=> Tetrahydrofolate + L-Serine (R00945, EC 2.1.2.1). Catalysed by glycine hydroxymethyltransferase: GFS31_33510.
  Acetate <=> Acetyl-CoA. ATP + Acetate + CoA <=> AMP + Diphosphate + Acetyl-CoA (R00235, EC 6.2.1.1). Catalysed by acetyl-CoA synthetase: GFS31_40150.
  D-Fructose 1,6-bisphosphate => D-Fructose 6-phosphate. D-Fructose 1,6-bisphosphate + H2O <=> D-Fructose 6-phosphate + Orthophosphate (R00762, EC 3.1.3.11). Catalysed by fructose-1,6-bisphosphatase II / sedoheptulose-1,7-bisphosphatase: GFS31_21900.
  3-Phospho-D-glycerate => 3-Phosphonooxypyruvate. 3-Phospho-D-glycerate + NAD+ <=> 3-Phosphonooxypyruvate + NADH + H+ (R01513, EC 1.1.1.95). Catalysed by D-3-phosphoglycerate dehydrogenase / 2-oxoglutarate reductase: GFS31_09790.
  L-Serine => 5,10-Methylenetetrahydromethanopterin. L-Serine + 5,6,7,8-Tetrahydromethanopterin <=> 5,10-Methylenetetrahydromethanopterin + Glycine + H2O (R09099, EC 2.1.2.1). Catalysed by glycine hydroxymethyltransferase: GFS31_33510.
  Pyruvate => Phosphoenolpyruvate. ATP + Pyruvate + H2O <=> AMP + Phosphoenolpyruvate + Orthophosphate (R00199, EC 2.7.9.2). Catalysed by pyruvate, water dikinase: GFS31_18790, GFS31_38280.
